Tryptophan metabolism in Streptococcus mutans ST1
Subsystem of AGORA2 Streptococcus mutans ST1, a genome-scale metabolic model of Streptococcus mutans ST1, version 2.01. It holds 14 reactions and 14 genes.

1. 5-Hydroxy-L-Tryptophan Decarboxy-Lyase (5HLTDL), EC 4.1.1.28
   5-hydroxy-L-tryptophan + proton => Carbon dioxide + Serotonin  (cytosol)
   Genes: WP_002263316.1 or SMU83_RS09135
   MetaNetX MNXR95078

2. 5-Hydroxykynurenamine Decarboxy-Lyase (5HXKYNDCL), EC 4.1.1.28
   5-hydroxykynurenine + proton => 5-Hydroxykynurenamine + Carbon dioxide  (cytosol)
   Genes: SMU83_RS09135 or WP_002263316.1
   MetaNetX MNXR279

3. Acetyl Coenzyme A C-Acetyltransferase (ACACT1r), EC 2.3.1.9
   2 Acetyl-CoA <=> Acetoacetyl-CoA + Coenzyme A  (cytosol)
   Rhea 21039; KEGG R00238; MetaNetX MNXR95194

4. anthranilate synthase (ANS), EC 4.1.3.27
   chorismate + L-glutamine => anthranilate + L-glutamate + proton + Pyruvate  (cytosol)
   Genes: 857118.3.1639_1.peg
   MetaNetX MNXR32743

5. anthranilate phosphoribosyltransferase (ANPRT), EC 2.4.2.18
   anthranilate + 5-Phospho-alpha-D-ribose 1-diphosphate => Diphosphate + N-(5-Phospho-D-ribosyl)anthranilate  (cytosol)
   Genes: 857118.3.1641_5.peg
   MetaNetX MNXR68365

6. phosphoribosylanthranilate isomerase (PRAI), EC 5.3.1.24
   N-(5-Phospho-D-ribosyl)anthranilate <=> 1-(2-Carboxyphenylamino)-1-deoxy-D-ribulose 5-phosphate  (cytosol)
   Genes: 857118.3.1643_6.peg
   MetaNetX MNXR4422

7. indole-3-glycerol-phosphate synthase (IGPS), EC 4.1.1.48
   1-(2-Carboxyphenylamino)-1-deoxy-D-ribulose 5-phosphate + proton => C-(3-Indolyl)-glycerol 3-phosphate + Carbon dioxide + Water  (cytosol)
   Genes: 857118.3.1642_9.peg
   MetaNetX MNXR3091

8. tryptophan synthase (indoleglycerol phosphate) (TRPS1), EC 4.2.1.20
   C-(3-Indolyl)-glycerol 3-phosphate + L-serine => Glyceraldehyde 3-phosphate + Water + L-tryptophan  (cytosol)
   Genes: 857118.3.1644_11.peg or 857118.3.1645_10.peg
   MetaNetX MNXR7565

9. (1S,2R)-1-C-(indol-3-yl)glycerol 3-phosphate (TRPS3r), EC 4.2.1.20
   C-(3-Indolyl)-glycerol 3-phosphate <=> Glyceraldehyde 3-phosphate + Indole  (cytosol)
   Genes: SMU83_RS01495 and SMU83_RS01490
   MetaNetX MNXR9546

10. tryptophan synthase (indole) (TRPS2), EC 4.2.1.122, 4.2.1.20
   Indole + L-serine => Water + L-tryptophan  (cytosol)
   Genes: SMU83_RS01490 and SMU83_RS01495

11. L-Tryptophan Decarboxy-Lyase (LTDCL), EC 4.1.1.28
   proton + L-tryptophan => Carbon dioxide + Tryptamine  (cytosol)
   Genes: WP_002263316.1 or SMU83_RS09135
   Rhea 30342; KEGG R00685; MetaNetX MNXR101250

12. anthranilate synthase 2 (ANS2), EC 4.1.3.27
   chorismate + Ammonium => anthranilate + Water + proton + Pyruvate  (cytosol)
   Genes: SMU83_RS01515 and SMU83_RS01520
   MetaNetX MNXR81688

13. 5-(2-Formylethyl)-4,6-dihydroxypicolinate: NADP+ Oxidoreductase (FEDHPNTOR)
   5-(beta-Formylethyl)-4,6-dihydroxypicolinate + Water + Nicotinamide adenine dinucleotide phosphate <=> 5-(beta-Carboxyethyl)-4,6-dihydroxypicolinate + 2 proton + Nicotinamide adenine dinucleotide phosphate - reduced  (cytosol)
   Genes: I6L88_RS04405 or SMU83_RS05475

14. 5-(2-Formylethyl)-4,6-dihydroxypicolinate: NAD+ Oxidoreductase (FEDHPOR)
   5-(beta-Formylethyl)-4,6-dihydroxypicolinate + Water + Nicotinamide adenine dinucleotide <=> 5-(beta-Carboxyethyl)-4,6-dihydroxypicolinate + 2 proton + Nicotinamide adenine dinucleotide - reduced  (cytosol)
   Genes: SMU83_RS05475 or I6L88_RS04405

Genes: WP_002263316.1, SMU83_RS09135, 857118.3.1641_5.peg, 857118.3.1639_1.peg, SMU83_RS01515, SMU83_RS01520, I6L88_RS04405, SMU83_RS05475, 857118.3.1642_9.peg, 857118.3.1643_6.peg, 857118.3.1644_11.peg, 857118.3.1645_10.peg, SMU83_RS01490, SMU83_RS01495